Lysine metabolism in an organism or community that the file does not name
Subsystem of SRR9219865.asm1 (Gibbons-Lab/2021_microbiome_course_data), a genome-scale metabolic model of an organism or community that the file does not name. It holds 11 reactions and 11 genes.
The model file names no subsystems; reactions are grouped by the subsystem or pathway that their identifiers have in BiGG, VMH, KEGG or MetaCyc, so a group may be only a fragment of its pathway.

1. 5-aminopentanoate:2-oxoglutarate aminotransferase (APTNAT), EC 2.6.1.48
   5-Aminopentanoate + 2-Oxoglutarate ⇌ L-Glutamate + 5-Oxopentanoate  (cytosol)
   Genes: k141_244_6

2. Glutarate-semialdehyde:NAD+ oxidoreductase (OXPTNDH), EC 1.2.1.20
   H2O + Nicotinamide adenine dinucleotide + 5-Oxopentanoate ⇌ Glutarate + 2 H+ + Nicotinamide adenine dinucleotide - reduced  (cytosol)
   Genes: k141_244_5 or k141_654_16

3. Glutaryl-CoA synthetase (GLCOAS), EC 6.2.1.6
   ATP + Coenzyme A + Glutarate → ADP + Glutaryl-CoA mitochondria + Phosphate  (cytosol)
   Genes: k141_525_26

4. Glutaryl CoAdihydrolipoamide S succinyltransferase (GLCOASYNT), EC 2.3.1.61
   S-Glutaryldihydrolipoamide + Coenzyme A ⇌ Dihydrolipoamide + Glutaryl-CoA mitochondria  (cytosol)
   Genes: k141_525_28 or k141_525_29

5. Glutaryl-CoA dehydrogenase (citosol) (GLUTCOADHc), EC 1.3.8.6, 1.3.99.7
   Flavin adenine dinucleotide oxidized + Glutaryl-CoA mitochondria + H+ → Crotonoyl-CoA + CO2 + Flavin adenine dinucleotide reduced  (cytosol)
   Genes: k141_1405_80

6. Glutarate hydroxylase (GLUTARH)
   2-Oxoglutarate + Glutarate + O2 → (S)-2-Hydroxyglutarate + CO2 + Succinate  (cytosol)
   Genes: k141_244_3

7. Lysine racemase (LYSRC), EC 5.1.1.5, 5.1.1.9
   L-Lysine ⇌ D-Lysine  (cytosol)
   Genes: k141_331_20

8. D Amino acid dehydrogenase (DLYSAD)
   Flavin adenine dinucleotide oxidized + H2O + D-Lysine → 6-Amino-2-oxohexanoate + Flavin adenine dinucleotide reduced + Ammonium  (cytosol)
   Genes: k141_88_21

9. D Lysine2 oxoglutarate aminotransferase (DLYSOXGAT)
   2-Oxoglutarate + D-Lysine ⇌ 6-Amino-2-oxohexanoate + D-Glutamate  (cytosol)
   Genes: k141_331_19

10. D Lysinepyruvate aminotransferase (DLYSPYRAT)
   D-Lysine + Pyruvate ⇌ 6-Amino-2-oxohexanoate + D-Alanine  (cytosol)
   Genes: k141_331_19

11. 2 Oxoadipatelipoamde 2 oxidoreductase decarboxylating and acceptor succinylating (OXOADLR), EC 1.2.4.2
   2 Oxoadipate + H+ + Lipoamide → S-Glutaryldihydrolipoamide + CO2  (cytosol)
   Genes: k141_525_28

Genes: k141_244_6, k141_88_21, k141_331_19, k141_525_26, k141_525_28, k141_525_29, k141_244_3, k141_1405_80, k141_331_20, k141_244_5, k141_654_16